82135.84 (emmamglass/bacterialvaginosis_interactions): Tryptophan metabolism
Organism: Fannyhessea vaginae
7 reactions and 4 genes.
The model file names no subsystems; reactions are grouped by the subsystem or pathway that their identifiers have in BiGG, VMH, KEGG or MetaCyc, so a group may be only a fragment of its pathway.
The model names genes by KEGG entries, such as lagg:B0E33_10030. These are probably homologs, not this organism's own genes.

- Indole-3-acetamide + H2O => Indoleacetate + NH3 in the cytosol. Indole Acetamide Hydrolase (EC 3.5.1.4), encoded by lagg:B0E33_10030.
- Indoleacetaldehyde + H2O + NAD <=> NADH + 2 H+ + Indoleacetate in the cytosol. Indole-3-acetaldehyde:NAD+ oxidoreductase (EC 1.2.1.3), encoded by cbac:JI75_06690.
- o-Aminomuconate + H2O => 4-Oxalocrotonate + NH3 in the cytosol. 2-Aminomuconate Aminohydrolase (EC 3.5.99.5), encoded by sgi:SGRAN_3550.
- 5-Hydroxyindoleacetaldehyde + H2O + NAD <=> 5-Hydroxyindoleacetate + NADH + 2 H+ in the cytosol. 5-Hydroxyindoleacetaldehyde:NAD+ oxidoreductase (EC 1.2.1.3), encoded by cbac:JI75_06690.
- 3-Hydroxy-L-kynurenine + H2O => 3-Hydroxyanthranilate + L-Alanine + H+ in the cytosol. 3-Hydroxy-L-kynurenine hydrolase (EC 3.7.1.3), encoded by sxi:SXIM_28820.
- L-Kynurenine + H2O => L-Alanine + H+ + Anthranilate in the cytosol. L-Kynurenine hydrolase (EC 3.7.1.3), encoded by sxi:SXIM_28820.
- N-Formylkynurenine + H2O => Formylanthranilate + L-Alanine + H+ in the cytosol. Formylkynurenine hydrolase (EC 3.7.1.3), encoded by sxi:SXIM_28820.

Genes: lagg:B0E33_10030, sgi:SGRAN_3550, cbac:JI75_06690, sxi:SXIM_28820